AGORA2 Salmonella enterica subsp enterica serovar Agona str 54 O 08: Inositol phosphate metabolism
Organism: Salmonella enterica subsp enterica serovar Agona str 54 O 08
17 reactions and 21 genes.

1. 1-Phosphatidyl-1D-Myo-Inositol-3, 4-Bisphosphate 4-Phosphohydrolase, EC 3.1.3.66
   H2O + 1-phosphatidyl-1D-myo-inositol 3,4-bisphosphate(5-) -> 1-phosphatidyl-1D-myo-inositol 3-phosphate(3-) + phosphate  (cytosol)
   Genes: SA54_RS26835

2. Phosphatidylinositol-3, 4, 5-Trisphosphate 3-Phosphatase, EC 3.1.3.67
   H2O + 1-phosphatidyl-1D-myo-inositol 3,4-bisphosphate(5-) -> 1-phosphatidyl-1D-myo-inositol 4-phosphate(3-) + phosphate  (cytosol)
   Genes: WP_000106854.1

3. ATP:1-phosphatidyl-1D-myo-inositol-4-phosphate 5-phosphotransferase
   ATP + 1-phosphatidyl-1D-myo-inositol 4-phosphate(3-) <-> ADP + H+ + phosphatidylinositol 4,5-bisphosphate  (cytosol)
   Genes: WP_000983569.1 or WP_000818621.1

4. Phosphatidylinositol-3,4,5-trisphosphate 3-phosphohydrolase
   H2O + 1-phosphatidyl-1D-myo-inositol 3,4,5-trisphosphate(7-) <-> phosphatidylinositol 4,5-bisphosphate + phosphate  (cytosol)
   Genes: WP_000948795.1

5. Inositol-1, 3-Bisphosphate 3-Phosphatase, EC 3.1.3.64
   H2O + 1D-myo-Inositol 1,3-bisphosphate -> 1D-myo-inositol 1-phosphate(2-) + phosphate  (cytosol)
   Genes: WP_000106854.1

6. Myo-Inositol 1-Phosphatase, EC 3.1.3.25
   H2O + 1D-myo-inositol 1-phosphate(2-) -> myo-inositol + phosphate  (cytosol)
   Genes: SA54_RS15110

7. inositol 2 dehydrogenase, EC 1.1.1.18
   myo-inositol + NAD+ -> 2-Inosose + H+ + NADH  (cytosol)
   Genes: WP_000736098.1 or WP_000172704.1

8. 2-Inosose dehydratase, EC 4.2.1.44
   2-Inosose -> D-2,3-Diketo 4-deoxy-epi-inositol + H2O  (cytosol)
   Genes: SA54_RS26730

9. D-2,3-Diketo 4-deoxy-epi-inositol dehydratase, EC 3.7.1
   D-2,3-Diketo 4-deoxy-epi-inositol + H2O -> 2-deoxy-5-keto-D-gluconic acid + H+  (cytosol)
   Genes: SA54_RS26700

10. 5-deoxy-glucuronate isomerase (EC 5.3.1.-), EC 5.3.1.30
   5-Deoxy glucuronic acid <-> 2-deoxy-5-keto-D-gluconic acid  (cytosol)
   Genes: WP_000002010.1 or SA54_RS26745

11. 2-Deoxy-5-Keto-D-gluconate kinase, EC 2.7.1.92
   ATP + 2-deoxy-5-keto-D-gluconic acid -> ADP + 6-phosphonato-5-dehydro-2-deoxy-D-gluconate(3-) + H+  (cytosol)
   Genes: (WP_000002010.1 or SA54_RS26745) and SA54_RS26705

12. D-2,3-Dikety 4-deoxy-epi-inisitol dehydratase, EC 3.7.1.22
   D-2,3-Diketo 4-deoxy-epi-inositol + H2O -> 5-Deoxy glucuronic acid + H+  (cytosol)
   Genes: SA54_RS26700 or (SA54_RS22290 or WP_001098923.1)

13. Inositol-1, 4, 5-Trisphosphate 3-Kinase
   ATP + 1D-myo-inositol 1,4,5-trisphosphate(6-) -> ADP + H+ + 1D-myo-inositol 1,3,4,5-tetrakisphosphate(8-)  (cytosol)
   Genes: SA54_RS19870 or WP_000561696.1

14. Inositol-3, 4-Bisphosphate 4-Phosphatase, EC 3.1.3.66
   H2O + 1D-myo-Inositol 3,4-bisphosphate -> 1D-myo-inositol 3-phosphate(2-) + phosphate  (cytosol)
   Genes: SA54_RS26835

15. Myo-Inositol 3-Phosphatase, EC 3.1.3.25
   H2O + 1D-myo-inositol 3-phosphate(2-) -> myo-inositol + phosphate  (cytosol)
   Genes: SA54_RS15110

16. Myo-Inositol 4-Phosphatase, EC 3.1.3.25
   H2O + 1D-myo-inositol 4-phosphate(2-) -> myo-inositol + phosphate  (cytosol)
   Genes: SA54_RS15110

17. myo-Inositol-hexakisphosphate 6-phosphohydrolase
   H2O + myo-inositol hexakisphosphate(12-) <-> myo-inositol 1,3,4,5,6-pentakisphosphate(10-) + phosphate  (cytosol)
   Genes: SA54_RS25735 or WP_001132983.1 or SA54_RS29260 or SA54_RS21415